Amino sugar and nucleotide sugar metabolism - Riemerella anatipestifer RA-CH-1
KEGG pathway rag00520
Organism: Riemerella anatipestifer RA-CH-1 (Prokaryotes > Bacteria > Bacteroidota > Riemerella)
Genes are placed on KEGG's reference pathway by orthology. The organism may not use every step.
Class: Metabolism > Glycan biosynthesis and metabolism

[GDP-Man biosynthesis, Fru-6P => GDP-Man (module M01000, complete in this genome)]
(1) D-Fructose 6-phosphate <=> D-Mannose 6-phosphate. D-Mannose 6-phosphate <=> D-Fructose 6-phosphate (R00772, EC 5.3.1.8). Catalysed by mannose-6-phosphate isomerase: B739_0896.
(2) D-Mannose 6-phosphate <=> D-Mannose 1-phosphate (R01818, EC 5.4.2.8). Catalysed by phosphomannomutase: B739_0779.
(3) D-Mannose 1-phosphate <=> GDP-mannose. GTP + D-Mannose 1-phosphate <=> Diphosphate + GDP-mannose (R00885, EC 2.7.7.13). Catalysed by mannose-1-phosphate guanylyltransferase: B739_0627.

[UDP-GlcA/GalA biosynthesis, UDP-Glc => UDP-GlcA => UDP-GalA (module M00999, complete in this genome)]
(1) UDP-glucose => UDP-glucuronate. UDP-glucose + H2O + 2 NAD+ <=> UDP-glucuronate + 2 NADH + 2 H+ (R00286, EC 1.1.1.22). Catalysed by UDPglucose 6-dehydrogenase: B739_0382.
(2) UDP-glucuronate <=> UDP-D-galacturonate (R01385, EC 5.1.3.6). Catalysed by UDP-glucuronate 4-epimerase: B739_0545.

[UDP-MurNAc biosynthesis, Fru-6P => UDP-MurNAc (module M00995, partly present)]
(1) D-Fructose 6-phosphate => D-Glucosamine 6-phosphate. L-Glutamine + D-Fructose 6-phosphate <=> L-Glutamate + D-Glucosamine 6-phosphate (R00768, EC 2.6.1.16). Catalysed by glutamine---fructose-6-phosphate transaminase (isomerizing): B739_0223.
(2) D-Glucosamine 6-phosphate <=> alpha-D-Glucosamine 1-phosphate. Reaction R02060. No gene is listed for this step.
(3) alpha-D-Glucosamine 1-phosphate => N-Acetyl-alpha-D-glucosamine 1-phosphate. Reaction R05332. No gene is listed for this step.
(4) N-Acetyl-alpha-D-glucosamine 1-phosphate => UDP-N-acetyl-alpha-D-glucosamine. Reaction R00416. No gene is listed for this step.
(5) UDP-N-acetyl-alpha-D-glucosamine => UDP-N-acetyl-3-(1-carboxyvinyl)-D-glucosamine. Phosphoenolpyruvate + UDP-N-acetyl-alpha-D-glucosamine <=> UDP-N-acetyl-3-(1-carboxyvinyl)-D-glucosamine + Orthophosphate (R00660, EC 2.5.1.7). Catalysed by UDP-N-acetylglucosamine 1-carboxyvinyltransferase: B739_0742.
(6) UDP-N-acetyl-3-(1-carboxyvinyl)-D-glucosamine => UDP-N-acetylmuramate. UDP-N-acetylmuramate + NAD+ <=> UDP-N-acetyl-3-(1-carboxyvinyl)-D-glucosamine + NADH + H+ (R03191, EC 1.3.1.98). Catalysed by UDP-N-acetylmuramate dehydrogenase: B739_0736. Alternatively: UDP-N-acetylmuramate + NADP+ <=> UDP-N-acetyl-3-(1-carboxyvinyl)-D-glucosamine + NADPH + H+ (R03192, EC 1.3.1.98). Catalysed by UDP-N-acetylmuramate dehydrogenase: B739_0736.

[UDP-MurNAc biosynthesis, anhMurNAc => UDP-MurNAc (module M00996, partly present)]
(1) 1,6-Anhydro-N-acetyl-beta-muramate => N-Acetylmuramic acid 6-phosphate. ATP + 1,6-Anhydro-N-acetyl-beta-muramate + H2O <=> ADP + N-Acetylmuramic acid 6-phosphate (R12755, EC 2.7.1.170). Catalysed by anhydro-N-acetylmuramic acid kinase: B739_1825.
(2) N-Acetylmuramic acid 6-phosphate => N-Acetylmuramate. Reaction R11785. No gene is listed for this step.
(3) N-Acetylmuramate => N-Acetylmuramic acid alpha-1-phosphate. N-Acetylmuramate + ATP <=> N-Acetylmuramic acid alpha-1-phosphate + ADP (R11024, EC 2.7.1.221). Catalysed by N-acetylmuramate 1-kinase: B739_0465.
(4) N-Acetylmuramic acid alpha-1-phosphate => UDP-N-acetylmuramate. N-Acetylmuramic acid alpha-1-phosphate + UTP <=> UDP-N-acetylmuramate + Diphosphate (R11025, EC 2.7.7.99). Catalysed by N-acetyl-alpha-D-muramate 1-phosphate uridylyltransferase: B739_0549.

[UDP-Glc biosynthesis, Glc => UDP-Glc (module M00549, partly present)]
(1) alpha-D-Glucose => alpha-D-Glucose 6-phosphate. ATP + alpha-D-Glucose <=> ADP + alpha-D-Glucose 6-phosphate (R01786, EC 2.7.1.2). Catalysed by glucokinase: B739_0320; glucokinase: B739_0535.
(2) alpha-D-Glucose 6-phosphate <=> D-Glucose 1-phosphate. D-Glucose 1-phosphate <=> alpha-D-Glucose 6-phosphate (R00959, EC 5.4.2.2). Catalysed by phosphoglucomutase: B739_1196.
(3) D-Glucose 1-phosphate <=> UDP-glucose. Reaction R00289. No gene is listed for this step.

[Further reactions]
* UDP-glucose <=> UDP-alpha-D-galactose (R00291, EC 5.1.3.2). Catalysed by UDP-glucose 4-epimerase: B739_1690.
* UDP-N-acetyl-alpha-D-glucosamine <=> UDP-N-acetyl-D-galactosamine (R00418, EC 5.1.3.7). Catalysed by UDP-N-acetylglucosamine/UDP-N-acetyl-alpha-D-glucosaminouronate 4-epimerase: B739_1126.
* N-Acetyl-D-glucosamine => N-Acetyl-alpha-D-glucosamine 1-phosphate. N-Acetyl-D-glucosamine + ATP <=> N-Acetyl-alpha-D-glucosamine 1-phosphate + ADP (R08968, EC 2.7.1.162, 2.7.1.-). Catalysed by N-acetylmuramate 1-kinase: B739_0465.
* Chitobiose => N-Acetyl-D-glucosamine. Chitobiose + H2O <=> 2 N-Acetyl-D-glucosamine (R00022, EC 3.2.1.52). Catalysed by beta-N-acetylhexosaminidase: B739_0416.
* alpha-D-Glucose 6-phosphate <=> beta-D-Fructose 6-phosphate (R02740, EC 5.3.1.9). Catalysed by glucose-6-phosphate isomerase: B739_1120.
* alpha-D-Glucose 6-phosphate <=> D-Fructose 6-phosphate (R13199, EC 5.3.1.9). Catalysed by glucose-6-phosphate isomerase: B739_1120.

[Other genes on the map]
* B739_0706: hypothetical protein [K13020; EC 1.1.1.335]
* B739_1689: putative pyridoxal phosphate-dependent enzyme apparently involved in regulation of cell wall biogenesis [K13017; EC 2.6.1.98]
* B739_1127: UDP-N-acetyl-D-mannosaminuronate dehydrogenase [K02474; EC 1.1.1.136, 1.1.1.-]

[Modules complete in this genome]
* UDP-GlcA/GalA biosynthesis, UDP-Glc => UDP-GlcA => UDP-GalA (M00999)
* GDP-Man biosynthesis, Fru-6P => GDP-Man (M01000)
